De Novo Triacylglycerol Biosynthesis TG(16:1(9Z)/22:5(7Z,10Z,13Z,16Z,19Z)/18:3(6Z,9Z,12Z)) (SMP0021635, PW022510)

Organism: Homo sapiens
Category: Metabolite Pathway / Metabolic

Description
A triglyceride (TG, triacylglycerol, TAG, or triacylglyceride) is an ester derived from glycerol and three fatty acids. Triglycerides are the main constituents of body fat in humans and other animals, as well as vegetable fat. They are also present in the blood to enable the bidirectional transference of adipose fat and blood glucose from the liver, and are a major component of human skin oils. (Wikipedia) De novo biosynthesis of triglycerides is also known as the phosphatidic acid pathway, and it is mainly associated with the liver and adipose tissue. All membrane-localized enzymes are coloured dark green in the image. First, dihydroxyacetone phosphate (or glycerone phosphate) from glycolysis is used by the cytosolic enzyme glycerol-3-phosphate dehydrogenase [NAD(+)] to synthesize sn-glycerol 3-phosphate. Second, the mitochondrial outer membrane enzyme glycerol-3-phosphate acyltransferase esterifies an acyl-group to the sn-1 position of sn-glycerol 3-phosphate to form 1-acyl-sn-glycerol 3-phosphate (lysophosphatidic acid or LPA). The next three steps are localized to the endoplasmic reticulum membrane. The enzyme 1-acyl-sn-glycerol-3-phosphate acyltransferase converts LPA into phosphatidic acid (1,2-diacyl-sn-glycerol 3-phosphate) by esterifying an acyl-group to the sn-2 position of the glycerol backbone. Next, magnesium-dependent phosphatidate phosphatase catalyzes the conversion of phosphatidic acid into diacylglycerol. Last, the enzyme diacylglycerol O-acyltransferase synthesizes triacylglycerol from diacylglycerol and a fatty acyl-CoA.

Proteins
Glycerol-3-phosphate acyltransferase 1, mitochondrial (GPAM, Q9HCL2); Glycerol-3-phosphate dehydrogenase [NAD(+)], cytoplasmic (GPD1, P21695); 1-acyl-sn-glycerol-3-phosphate acyltransferase alpha (AGPAT1, Q99943); Diacylglycerol O-acyltransferase 1 (DGAT1, O75907); Phosphatidate phosphatase LPIN1 (LPIN1, Q14693)

Metabolites
Clupanodonoyl-CoA; Coenzyme A; DG(16:1(9Z)/22:5(7Z,10Z,13Z,16Z,19Z)/0:0); Dihydroxyacetone phosphate; Glycerol 3-phosphate; Hydrogen Ion; LPA(16:1(9Z)/0:0); NAD; NADH; PA(16:1(9Z)/22:5(7Z,10Z,13Z,16Z,19Z)); Palmitoleyl-CoA; Phosphate; TG(16:1(9Z)/22:5(7Z,10Z,13Z,16Z,19Z)/18:3(6Z,9Z,12Z)); Water; gamma-Linolenoyl-CoA

Steps
1. NADH + Dihydroxyacetone phosphate + Hydrogen Ion => NAD + Glycerol 3-phosphate; catalysed by Glycerol-3-phosphate dehydrogenase [NAD(+)], cytoplasmic (GPD1)
2. Palmitoleyl-CoA + Glycerol 3-phosphate => Coenzyme A + LPA(16:1(9Z)/0:0); catalysed by Glycerol-3-phosphate acyltransferase 1, mitochondrial (GPAM)
3. Clupanodonoyl-CoA + LPA(16:1(9Z)/0:0) => Coenzyme A + PA(16:1(9Z)/22:5(7Z,10Z,13Z,16Z,19Z)); catalysed by 1-acyl-sn-glycerol-3-phosphate acyltransferase alpha (AGPAT1)
4. Water + PA(16:1(9Z)/22:5(7Z,10Z,13Z,16Z,19Z)) => DG(16:1(9Z)/22:5(7Z,10Z,13Z,16Z,19Z)/0:0) + Phosphate; catalysed by Phosphatidate phosphatase LPIN1 (LPIN1)
5. DG(16:1(9Z)/22:5(7Z,10Z,13Z,16Z,19Z)/0:0) + gamma-Linolenoyl-CoA => Coenzyme A + TG(16:1(9Z)/22:5(7Z,10Z,13Z,16Z,19Z)/18:3(6Z,9Z,12Z)); catalysed by Diacylglycerol O-acyltransferase 1 (DGAT1)

Linked pathways
Glycolysis via Dihydroxyacetone phosphate

References
PMID 18238778, PMID 21873652, PMID 16214399, PMID 8944226, PMID 24549054, PMID 7772607, PMID 14702039, PMID 17974005